Cardiolipin Biosynthesis CL(13:0/i-14:0/i-18:0/i-24:0) (SMP0272092)

Organism: Mus musculus
Category: Metabolite Pathway / Metabolic

Description:
Cardiolipin (CL) is an important component of the inner mitochondrial membrane where it constitutes about 20% of the total lipid composition. It is essential for the optimal function of numerous enzymes that are involved in mitochondrial energy metabolism (Wikipedia). Cardiolipin biosynthesis occurs mainly in the mitochondria, but there also exists an alternative synthesis route for CDP-diacylglycerol that takes place in the endoplasmic reticulum. This second route may supplement this pathway. All membrane-localized enzymes are coloured dark green in the image. First, dihydroxyacetone phosphate (or glycerone phosphate) from glycolysis is used by the cytosolic enzyme glycerol-3-phosphate dehydrogenase [NAD(+)] to synthesize sn-glycerol 3-phosphate. Second, the mitochondrial outer membrane enzyme glycerol-3-phosphate acyltransferase esterifies an acyl-group to the sn-1 position of sn-glycerol 3-phosphate to form 1-acyl-sn-glycerol 3-phosphate (lysophosphatidic acid or LPA). Third, the enzyme 1-acyl-sn-glycerol-3-phosphate acyltransferase converts LPA into phosphatidic acid (PA or 1,2-diacyl-sn-glycerol 3-phosphate) by esterifying an acyl-group to the sn-2 position of the glycerol backbone. PA is then transferred to the inner mitochondrial membrane to continue cardiolipin synthesis. Fourth, magnesium-dependent phosphatidate cytidylyltransferase catalyzes the conversion of PA into CDP-diacylglycerol. Fifth, CDP-diacylglycerol--glycerol-3-phosphate 3-phosphatidyltransferase synthesizes phosphatidylglycerophosphate (PGP). Sixth, phosphatidylglycerophosphatase and protein-tyrosine phosphatase dephosphorylates PGP to form phosphatidylglycerol (PG). Last, cardiolipin synthase catalyzes the synthesis of cardiolipin by transferring a phosphatidyl group from a second CDP-diacylglycerol to PG. It requires a divalent metal cation cofactor.

References:
PMID 3027100, PMID 3755721, PMID 3015943, PMID 1721057, PMID 16682971, PMID 16141072